Glyoxylate and dicarboxylate metabolism in an organism or community that the file does not name
Subsystem of GCF_002814255.1 (pascalaldo/bigg_models_data), a genome-scale metabolic model of an organism or community that the file does not name. It holds 3 reactions and 2 genes.
The model file names no subsystems; reactions are grouped by the subsystem or pathway that their identifiers have in BiGG, VMH, KEGG or MetaCyc, so a group may be only a fragment of its pathway.

1. Glycolate oxidase, EC 1.1.3.15
   Glycolate + O2 → Glyoxylate + Hydrogen peroxide  (cytosol)

2. Serine-glyoxilate aminotransferase, EC 2.6.1.45
   Glyoxylate + L-Serine ⇌ Glycine + Hydroxypyruvate  (cytosol)
   Genes: CLOINNGCF_002814255_00730

3. (3R)-3-Hydroxybutanoyl-CoA hydro-lyase, EC 4.2.1.55
   (R)-3-Hydroxybutyryl-CoA ⇌ Crotonoyl-CoA + H2O  (cytosol)
   Genes: CLOINNGCF_002814255_05285